One subsystem of filtered-Reactions.tbl (DriesClose/Validation-PaRMMoSaHN), a genome-scale metabolic model of an organism or community that the file does not name: 8 reactions and 4 genes.

1. sn-Glycerol-3-phosphate:NAD+ 2-oxidoreductase, EC 1.1.1.8
   H+ + NADH + Glycerone-phosphate -> NAD + Glycerol-3-phosphate  (cytosol)
   Genes: HFBJIN_06405
   KEGG R00842; MetaNetX MNXR99876

2. sn-Glycerol-3-phosphate:NADP+ 2-oxidoreductase, EC 1.1.1.94
   H+ + NADPH + Glycerone-phosphate -> NADP + Glycerol-3-phosphate  (cytosol)
   Genes: HFBJIN_06405
   KEGG R00844; MetaNetX MNXR99877

3. ATP:alpha-D-glucose-1-phosphate adenylyltransferase, EC 2.7.7.27
   ATP + Glucose-1-phosphate <-> PPi + ADPglucose  (cytosol)
   Genes: HFBJIN_25090
   KEGG R00948; MetaNetX MNXR100243

4. alpha-D-Glucose 1-phosphate 1,6-phosphomutase, EC 5.4.2.2, 2.7.5.1
   Glucose-1-phosphate <-> D-glucose-6-phosphate  (cytosol)
   Genes: HFBJIN_05355
   KEGG R08639; MetaNetX MNXR102548

5. D-Ribose 1,5-phosphomutase, EC 5.4.2.7, 2.7.5.6
   Ribose 1-phosphate <-> ribose-5-phosphate  (cytosol)
   Genes: HFBJIN_05355 or HFBJIN_16230
   MetaNetX MNXR106810

6. alpha-D-Hexose 1-phosphate 1,6-phosphomutase, EC 5.4.2.2, 2.7.5.1
   alpha-D-Hexose 1-phosphate <-> alpha-D-Hexose 6-phosphate  (cytosol)
   Genes: HFBJIN_05355
   KEGG R03319; MetaNetX MNXR108091

7. alpha-D-glucose 1,6-phosphomutase, EC 5.4.2.2, 2.7.5.1
   Glucose-1-phosphate <-> beta-D-Glucose 6-phosphate  (cytosol)
   Genes: HFBJIN_05355

8. D-Ribose 1,5-phosphomutase, EC 5.4.2.7, 2.7.5.6
   Ribose 1-phosphate <-> alpha-D-Ribose 5-phosphate  (cytosol)
   Genes: HFBJIN_05355 or HFBJIN_16230

Genes: HFBJIN_06405, HFBJIN_25090, HFBJIN_05355, HFBJIN_16230

Subsystem: glucosylglycerol biosynthesis